Gut microbiome atlas model msp_0762: Selenocompound metabolism
Organism: Ruminococcaceae bacterium UBA1821 / [Clostridium] sp. CAG:678 (metagenomic species pangenome msp_0762)
5 reactions.
The model file names no subsystems; reactions are grouped by the subsystem or pathway that their identifiers have in BiGG, VMH, KEGG or MetaCyc, so a group may be only a fragment of its pathway.

reaction | equation | compartment | EC | gene rule | PMID
Selenomethionine methanethiol-lyase (deaminating) | H2O + Selenomethionine <=> NH3 + 2-Oxobutyrate + Methaneselenol | cytosol | 4.4.1.11 | - | -
O-Succinyl-L-homoserine succinate-lyase (adding cysteine) | Selenocysteine + O-Succinylhomoserine <=> Succinate + H+ + Selenocystathionine | cytosol | 2.5.1.48 | - | -
Selenocystathionine L-homocysteine-lyase (deaminating) | H2O + Selenocystathionine => NH3 + Pyruvate + Selenohomocysteine | cytosol | 4.4.1.8 | - | -
O-Phosphorylhomoserine succinate-lyase (adding cysteine) | Selenocysteine + O-Phosphorylhomoserine <=> Phosphate + H+ + Selenocystathionine | cytosol | 2.5.1.48 | - | -
Hydrogen selenide:NADP+ oxidoreductase | 3 NADPH + 3 H+ + Selenite => 3 H2O + 3 NADP + Selenide | cytosol | 1.8.1.- | - | -